Oxidative Phosphorylation in Desulfovibrio desulfuricans ATCC 27774
Subsystem of KBase model GCF_000022125.1, a genome-scale metabolic model of Desulfovibrio desulfuricans ATCC 27774. It holds 15 reactions and 26 genes.
The model file names no subsystems; reactions are grouped by the subsystem or pathway that their identifiers have in BiGG, VMH, KEGG or MetaCyc, so a group may be only a fragment of its pathway.

reaction | equation | compartment | EC | gene rule | PMID
hydrogenase (ubiquinone-8: 2 protons) | 2 H+ [cytosol] + H2 [cytosol] + Ubiquinone-8 [cytosol] → 2 H+ [extracellular space] + Ubiquinol-8 [cytosol] | several | 1.18.99.1 | (DDES_RS04395 and DDES_RS04400) or (DDES_RS04080 and DDES_RS04390 and DDES_RS04075 and DDES_RS11555) | -
succinate dehyrdogenase | FADH2 + Ubiquinone-8 → FAD + H+ + Ubiquinol-8 | cytosol | - | DDES_RS08030 and DDES_RS08025 | -
NAD(P) transhydrogenase | NADH [cytosol] + NADP [cytosol] + 2 H+ [extracellular space] ⇌ NAD [cytosol] + NADPH [cytosol] + 2 H+ [cytosol] | several | 1.6.1.1 | DDES_RS00925 and DDES_RS01145 and DDES_RS00920 and DDES_RS01150 and DDES_RS00930 and DDES_RS01140 | -
formate dehydrogenase (quinone-8: 2 protons) | Formate [cytosol] + 3 H+ [cytosol] + Ubiquinone-8 [cytosol] → CO2 [cytosol] + 2 H+ [extracellular space] + Ubiquinol-8 [cytosol] | several | 1.2.2.1 | DDES_RS02905 and DDES_RS04335 and DDES_RS04340 and DDES_RS04345 and DDES_RS02910 | -
Trimethylamine N-oxide reductase (demethylmenaquinol 8) | H+ [cytosol] + (CH3)3NO [cytosol] + 2-Demethylmenaquinol 8 [extracellular space] ⇌ H2O [cytosol] + (CH3)3N [cytosol] + 2-Demethylmenaquinone 8 [extracellular space] | several | - | DDES_RS03255 | -
Trimethylamine N-oxide reductase (menaquinol 8) | H+ + (CH3)3NO + Menaquinol 8 ⇌ H2O + (CH3)3N + Menaquinone 8 | cytosol | - | DDES_RS08735 | -
Trimethylamine N-oxide reductase (demethylmenaquinol 8) | H+ + (CH3)3NO + 2-Demethylmenaquinol 8 ⇌ H2O + (CH3)3N + 2-Demethylmenaquinone 8 | cytosol | - | DDES_RS08735 | -
Trimethylamine N-oxide reductase (menaquinol 8) | H+ [cytosol] + (CH3)3NO [cytosol] + Menaquinol 8 [extracellular space] ⇌ H2O [cytosol] + (CH3)3N [cytosol] + Menaquinone 8 [extracellular space] | several | - | DDES_RS03255 | -
Hydrogenase (Demethylmenaquinone-8: 2 protons) | 2 H+ [cytosol] + H2 [cytosol] + 2-Demethylmenaquinone 8 [cytosol] → 2 H+ [extracellular space] + 2-Demethylmenaquinol 8 [cytosol] | several | 1.18.99.1 | DDES_RS04395 and DDES_RS04400 | -
Dimethyl sulfoxide reductase (Demethylmenaquinol 8) | DMSO + 2-Demethylmenaquinol 8 ⇌ H2O + Methyl sulfide + 2-Demethylmenaquinone 8 | cytosol | - | DDES_RS08735 | -
Dimethyl sulfoxide reductase (Menaquinol 8) | DMSO + Menaquinol 8 ⇌ H2O + Methyl sulfide + Menaquinone 8 | cytosol | - | DDES_RS08735 | -
glycerol-3-phosphate dehydrogenase (menaquinone-8) | Glycerol-3-phosphate + Menaquinone 8 → Glycerone-phosphate + Menaquinol 8 | cytosol | 1.1.99.5 | DDES_RS07980 and DDES_RS07975 | -
cytochrome oxidase bd (menaquinol-8: 2 protons) | 0.5 O2 [cytosol] + 2 H+ [cytosol] + Menaquinol 8 [cytosol] → H2O [cytosol] + 2 H+ [extracellular space] + Menaquinone 8 [cytosol] | several | - | DDES_RS11555 or DDES_RS11550 | -
Hydrogenase (menaquinone8: 2 protons) | 2 H+ [cytosol] + H2 [cytosol] + Menaquinone 8 [cytosol] → 2 H+ [extracellular space] + Menaquinol 8 [cytosol] | several | 1.18.99.1 | DDES_RS04395 and DDES_RS04400 | -
Nitrate reductase (Ubiquinol-8) | 2 H+ [cytosol] + Nitrate [cytosol] + Ubiquinol-8 [cytosol] → H2O [cytosol] + 2 H+ [extracellular space] + Nitrite [cytosol] + Ubiquinone-8 [cytosol] | several | 1.7.99.4 | DDES_RS03275 and DDES_RS03280 | -